Fructose and mannose metabolism in Escherichia coli O104 H4 str 09 7901
Subsystem of AGORA2 Escherichia coli O104 H4 str 09 7901, a genome-scale metabolic model of Escherichia coli O104 H4 str 09 7901, version 2.01. It holds 33 reactions and 53 genes.

1. Alditol:NADP+ 1-oxidoreductase
   Glycitol + NADP+ <=> Aldose + H+ + NADPH  (cytosol)
   Genes: WP_001058807.1

2. Alditol:NAD+ 1-oxidoreductase
   Glycitol + NAD+ <=> Aldose + H+ + NADH  (cytosol)
   Genes: WP_001058807.1

3. alpha-D-Glucose:NADP+ 1-oxidoreductase
   NADP+ + D-glucitol <=> D-glucose + H+ + NADPH  (cytosol)
   Genes: WP_001058807.1

4. xylose isomerase, EC 5.3.1.5
   D-glucose <=> D-Fructose  (cytosol)
   Genes: (EUEG_RS03390 or WP_001149592.1) or (EUEG_RS01050 or WP_000789986.1)

5. D-Fructose 2-phosphate phosphatase
   beta-D-Fructose 2-phosphate + H2O <=> D-Fructose + H+ + phosphate  (cytosol)
   Genes: WP_001299673.1

6. Hexokinase (D-Fructose:ATP), EC 2.7.1.1, 2.7.1.4
   ATP + D-Fructose => ADP + D-Fructose 6-phosphate + H+  (cytosol)

7. ADP:D-fructose-6-phosphate 1-phosphotransferase
   ADP + D-Fructose 6-phosphate <=> AMP + D-Fructose 1,6-bisphosphate + H+  (cytosol)
   Genes: WP_000350265.1 or EUEG_RS23405 or EUEG_RS02435 or WP_000160872.1 or WP_001300603.1

8. mannitol-1-phosphate 5-dehydrogenase, EC 1.1.1.17
   D-Mannitol 1-phosphate + NAD+ <=> D-Fructose 6-phosphate + H+ + NADH  (cytosol)
   Genes: (WP_071525581.1 or EUEG_RS03215 or WP_071589002.1 or WP_000645424.1 or WP_071524575.1) or (WP_071525581.1 or WP_071589002.1 or WP_000645424.1 or EUEG_RS03215 or WP_071524575.1)

9. Mannose-6-Phosphate Isomerase, EC 5.3.1.8
   D-Mannose 6-phosphate <=> D-Fructose 6-phosphate  (cytosol)
   Genes: EUEG_RS13950 or EUEG_RS11655 or WP_001170701.1

10. sorbitol-6-phosphate dehydrogenase, EC 1.1.1.140
   NAD+ + D-Sorbitol 6-phosphate <=> D-Fructose 6-phosphate + H+ + NADH  (cytosol)
   Genes: EUEG_RS08175 or EUEG_RS08175

11. Ketohexokinase, EC 2.7.1.3
   ATP + D-Fructose => ADP + D-Fructose 1-phosphate + H+  (cytosol)
   Genes: EUEG_RS01315

12. D-Fructose 1-Phosphate D-Glyceraldehyde-3-Phosphate-Lyase, EC 4.1.2.13
   D-Fructose 1-phosphate <=> Dihydroxyacetone phosphate + D-Glyceraldehyde  (cytosol)
   Genes: EUEG_RS07020

13. L-fuculose 1-phosphate aldolase, EC 4.1.2.17
   L-Fuculose 1-phosphate <=> Dihydroxyacetone phosphate + (S)-lactaldehyde  (cytosol)
   Genes: EUEG_RS07660 or EUEG_RS05625

14. Rhamnulose-1-phosphate aldolase, EC 4.1.2.19
   L-Rhamnulose 1-phosphate <=> Dihydroxyacetone phosphate + (S)-lactaldehyde  (cytosol)
   Genes: EUEG_RS01680 or WP_001179764.1

15. Triokinase, EC 2.7.1.28
   ATP + D-Glyceraldehyde => ADP + Glyceraldehyde 3-phosphate + H+  (cytosol)
   Genes: EUEG_RS20345 or WP_000706355.1 or WP_001299416.1

16. alpha-D-mannosyl-3-phosphoglycerate phosphohydrolase
   2-(alpha-D-Mannosyl)-3-phosphoglycerate + H2O <=> H+ + 2(alpha-D-Mannosyl)-D-glycerate + phosphate  (cytosol)
   Genes: WP_000213425.1

17. ATP:erythritol 4-phosphotransferase
   ATP + Erythritol <=> ADP + D-Erythritol 4-phosphate  (cytosol)
   Genes: EUEG_RS01565 or WP_000136788.1

18. Fructose-2, 6-Bisphosphate 2-Phosphatase, EC 3.1.3.46
   beta-D-fructofuranose 2,6-bisphosphate(4-) + H2O => D-Fructose 6-phosphate + phosphate  (cytosol)
   Genes: EUEG_RS20505

19. L-fucose isomerase, EC 5.3.1.25
   L-fucose <=> L-fuculose  (cytosol)
   Genes: EUEG_RS07650 or WP_000724173.1

20. L-fuculokinase, EC 2.7.1.51
   ATP + L-fuculose => ADP + L-Fuculose 1-phosphate + H+  (cytosol)
   Genes: WP_000808376.1 or EUEG_RS07645

21. Fucokinase, EC 2.7.1.52
   ATP + L-fucose => ADP + L-Fucose 1-phosphate + H+  (cytosol)
   Genes: WP_000091263.1 or EUEG_RS11090

22. Hexokinase (D-Mannose:ATP), EC 2.7.1.1, 2.7.1.7
   ATP + D-Mannose => ADP + H+ + D-Mannose 6-phosphate  (cytosol)

23. Phosphomannomutase, EC 5.4.2.8
   D-Mannose 1-phosphate <=> D-Mannose 6-phosphate  (cytosol)
   Genes: EUEG_RS11660

24. Mannose-1-Phosphate Guanylyltransferase (GDP), EC 2.7.7.22
   GDP + H+ + D-Mannose 1-phosphate => GDP-alpha-D-mannose(2-) + phosphate  (cytosol)
   Genes: EUEG_RS11655 or EUEG_RS11655

25. GDP-D-Mannose Dehydratase, EC 4.2.1.47
   GDP-alpha-D-mannose(2-) => GDP-4-dehydro-6-deoxy-alpha-D-mannose(2-) + H2O  (cytosol)
   Genes: WP_000048190.1 or EUEG_RS11635

26. GDP-L-Fucose Synthase, EC 1.1.1.271
   GDP-4-dehydro-6-deoxy-alpha-D-mannose(2-) + H+ + NADPH => GDP-L-fucose(2-) + NADP+  (cytosol)
   Genes: EUEG_RS11640

27. Alpha-galactosidase (EC 3.2.1.22)
   H2O + mannotriose (beta-1,4) <=> D-Galactose + Melibiose  (cytosol)
   Genes: EUEG_RS00590

28. mannitol 1 phosphatase
   H2O + D-Mannitol 1-phosphate => D-Mannitol + phosphate  (cytosol)
   Genes: EUEG_RS17620

29. L-rhamnose isomerase, EC 5.3.1.14
   L-Rhamnose <=> L-Rhamnulose  (cytosol)
   Genes: (EUEG_RS01675 or WP_001325794.1) or (EUEG_RS01675 or WP_001325794.1)

30. rhamnulokinase, EC 2.7.1.5
   ATP + L-Rhamnulose => ADP + H+ + L-Rhamnulose 1-phosphate  (cytosol)
   Genes: EUEG_RS01670 or WP_000144118.1

31. salicylaldehyde:NAD+ oxidoreductase
   H2O + NAD+ + Salicylaldehyde <=> 2 H+ + NADH + Salicylic acid, o-Hydroxybenzoic acid  (cytosol)
   Genes: WP_000799956.1 or WP_001289162.1 or EUEG_RS04200

32. L-sorbose 1-phosphate reductase, EC 1.1.1.-
   NADPH + L-Sorbose 1-phosphate <=> NADP+ + D-Sorbitol 6-phosphate  (cytosol)
   Genes: WP_000853221.1

33. Xylitol:NADP+ oxidoreductase, EC 1.1.1.179
   NADP+ + xylitol <=> H+ + NADPH + aldehydo-D-xylose  (cytosol)
   Genes: WP_001058807.1

Genes: WP_000350265.1, EUEG_RS23405, EUEG_RS02435, WP_000160872.1, WP_001300603.1, WP_001058807.1, WP_000213425.1, WP_001299673.1, EUEG_RS01565, WP_000136788.1, EUEG_RS07020, EUEG_RS20505, EUEG_RS07650, WP_000724173.1, WP_000808376.1, EUEG_RS07645, EUEG_RS07660, EUEG_RS05625, WP_000091263.1, EUEG_RS11090, EUEG_RS11640, WP_000048190.1, EUEG_RS11635, EUEG_RS01315, WP_071525581.1, EUEG_RS03215, WP_071589002.1, WP_000645424.1, WP_071524575.1, EUEG_RS11655, EUEG_RS13950, WP_001170701.1, EUEG_RS00590, EUEG_RS17620, EUEG_RS11660, EUEG_RS01675, WP_001325794.1, EUEG_RS01670, WP_000144118.1, EUEG_RS01680, WP_001179764.1, EUEG_RS08175, WP_000799956.1, WP_001289162.1, EUEG_RS04200, WP_000853221.1, EUEG_RS20345, WP_000706355.1, WP_001299416.1, EUEG_RS03390, WP_001149592.1, EUEG_RS01050, WP_000789986.1